Pathway: Biosynthesis of cofactors - Streptococcus australis
KEGG pathway saup01240
Organism: Streptococcus australis (Prokaryotes > Bacteria > Bacilli > Streptococcus)
Genes are placed on KEGG's reference pathway by orthology. The organism may not use every step.
Class: Pathway map

Coenzyme A biosynthesis, pantothenate => CoA (module M00120, complete in this genome):
1) Pantothenate => D-4'-Phosphopantothenate. ATP + Pantothenate <=> ADP + D-4'-Phosphopantothenate (R03018, EC 2.7.1.33). Catalysed by type I pantothenate kinase: coaA (NCTC3168_01466).
2) D-4'-Phosphopantothenate => (R)-4'-Phosphopantothenoyl-L-cysteine. CTP + D-4'-Phosphopantothenate + L-Cysteine <=> CMP + Diphosphate + (R)-4'-Phosphopantothenoyl-L-cysteine (R04231, EC 6.3.2.5). Catalysed by phosphopantothenate---cysteine ligase (CTP): coaB (NCTC3168_01740).
3) (R)-4'-Phosphopantothenoyl-L-cysteine => Pantetheine 4'-phosphate. (R)-4'-Phosphopantothenoyl-L-cysteine <=> Pantetheine 4'-phosphate + CO2 (R03269, EC 4.1.1.36). Catalysed by phosphopantothenoylcysteine decarboxylase: coaC (NCTC3168_01741).
4) Pantetheine 4'-phosphate => Dephospho-CoA. ATP + Pantetheine 4'-phosphate <=> Diphosphate + Dephospho-CoA (R03035, EC 2.7.7.3). Catalysed by pantetheine-phosphate adenylyltransferase: coaD (NCTC3168_00209).
5) Dephospho-CoA => CoA. ATP + Dephospho-CoA <=> ADP + CoA (R00130, EC 2.7.1.24). Catalysed by dephospho-CoA kinase: coaE (NCTC3168_01305).

C1-unit interconversion, prokaryotes (module M00140, complete in this genome):
1) Tetrahydrofolate => 5,10-Methylenetetrahydrofolate. 5,10-Methylenetetrahydrofolate + Glycine + H2O <=> Tetrahydrofolate + L-Serine (R00945, EC 2.1.2.1). Catalysed by glycine hydroxymethyltransferase: glyA (NCTC3168_01676).
2) 5,10-Methylenetetrahydrofolate <=> 5,10-Methenyltetrahydrofolate. 5,10-Methylenetetrahydrofolate + NADP+ <=> 5,10-Methenyltetrahydrofolate + NADPH (R01220, EC 1.5.1.5). Catalysed by methylenetetrahydrofolate dehydrogenase (NADP+) / methenyltetrahydrofolate cyclohydrolase: folD (NCTC3168_00172).
3) 5,10-Methenyltetrahydrofolate <=> 10-Formyltetrahydrofolate. 5,10-Methenyltetrahydrofolate + H2O <=> 10-Formyltetrahydrofolate + H+ (R01655, EC 3.5.4.9). Catalysed by methylenetetrahydrofolate dehydrogenase (NADP+) / methenyltetrahydrofolate cyclohydrolase: folD; methenyltetrahydrofolate cyclohydrolase: fchA (NCTC3168_01109).
4) 10-Formyltetrahydrofolate => Tetrahydrofolate. Tetrahydrofolate + Formate + ATP <=> ADP + Orthophosphate + 10-Formyltetrahydrofolate (R00943, EC 6.3.4.3). Catalysed by formate--tetrahydrofolate ligase: fhs2 (NCTC3168_01108), fhs1 (NCTC3168_01739).

De novo pyrimidine biosynthesis, glutamine (+ PRPP) => UMP (module M00051, partly present):
1) L-Glutamine => Carbamoyl phosphate. 2 ATP + L-Glutamine + HCO3- + H2O <=> 2 ADP + Orthophosphate + L-Glutamate + Carbamoyl phosphate (R00575, EC 6.3.5.5). Catalysed by carbamoyl-phosphate synthase large subunit: carB2 (NCTC3168_01602); carbamoyl-phosphate synthase small subunit: carA (NCTC3168_01601).
2) Carbamoyl phosphate => N-Carbamoyl-L-aspartate. Carbamoyl phosphate + L-Aspartate <=> Orthophosphate + N-Carbamoyl-L-aspartate (R01397, EC 2.1.3.2). Catalysed by aspartate carbamoyltransferase catalytic subunit: pyrB (NCTC3168_01600).
3) N-Carbamoyl-L-aspartate => (S)-Dihydroorotate. (S)-Dihydroorotate + H2O <=> N-Carbamoyl-L-aspartate (R01993, EC 3.5.2.3). Catalysed by dihydroorotase: pyrC (NCTC3168_01788).
4) (S)-Dihydroorotate => Orotate. (S)-Dihydroorotate + Fumarate <=> Orotate + Succinate (R01867, EC 1.3.98.1). Catalysed by dihydroorotate dehydrogenase (fumarate): pyrA (NCTC3168_01081). Alternatively: (S)-Dihydroorotate + NAD+ <=> Orotate + H+ + NADH (R01869, EC 1.3.1.14). Catalysed by dihydroorotate dehydrogenase electron transfer subunit: pyrK (NCTC3168_01796); dihydroorotate dehydrogenase (NAD+) catalytic subunit: pyrD (NCTC3168_01795).
5) Orotate + 5-Phospho-alpha-D-ribose 1-diphosphate => Orotidine 5'-phosphate. Orotidine 5'-phosphate + Diphosphate <=> Orotate + 5-Phospho-alpha-D-ribose 1-diphosphate (R01870, EC 2.4.2.10). Catalysed by orotate phosphoribosyltransferase: pyrE (NCTC3168_01793).
6) Orotidine 5'-phosphate => UMP. Orotidine 5'-phosphate <=> UMP + CO2 (R00965, EC 4.1.1.23). Catalysed by orotidine-5'-phosphate decarboxylase: pyrF (NCTC3168_01794).

Pimeloyl-ACP biosynthesis, BioC-BioH pathway, malonyl-ACP => pimeloyl-ACP (module M00572, partly present):
1) Malonyl-[acyl-carrier protein] => Malonyl-[acp] methyl ester. Reaction R09543. No gene is listed for this step.
2) Malonyl-[acp] methyl ester => 3-Ketoglutaryl-[acp] methyl ester. Malonyl-[acp] methyl ester + Malonyl-[acyl-carrier protein] <=> 3-Ketoglutaryl-[acp] methyl ester + CO2 + Acyl-carrier protein (R10115, EC 2.3.1.179). Catalysed by 3-oxoacyl-[acyl-carrier-protein] synthase II: fabF (NCTC3168_00323).
3) 3-Ketoglutaryl-[acp] methyl ester => 3-Hydroxyglutaryl-[acp] methyl ester. 3-Ketoglutaryl-[acp] methyl ester + NADPH + H+ <=> 3-Hydroxyglutaryl-[acp] methyl ester + NADP+ (R10116, EC 1.1.1.100). Catalysed by 3-oxoacyl-[acyl-carrier protein] reductase: cpnA (NCTC3168_00134), fabG (NCTC3168_00324).
4) 3-Hydroxyglutaryl-[acp] methyl ester => Enoylglutaryl-[acp] methyl ester. 3-Hydroxyglutaryl-[acp] methyl ester <=> Enoylglutaryl-[acp] methyl ester + H2O (R10117, EC 4.2.1.59). Catalysed by 3-hydroxyacyl-[acyl-carrier-protein] dehydratase: fabZ (NCTC3168_00321).
5) Enoylglutaryl-[acp] methyl ester => Glutaryl-[acp] methyl ester. Reaction R10118. No gene is listed for this step.
6) Glutaryl-[acp] methyl ester => 3-Ketopimeloyl-[acp] methyl ester. Glutaryl-[acp] methyl ester + Malonyl-[acyl-carrier protein] <=> 3-Ketopimeloyl-[acp] methyl ester + CO2 + Acyl-carrier protein (R10119, EC 2.3.1.179). Catalysed by 3-oxoacyl-[acyl-carrier-protein] synthase II: fabF.
7) 3-Ketopimeloyl-[acp] methyl ester => 3-Hydroxypimeloyl-[acp] methyl ester. 3-Ketopimeloyl-[acp] methyl ester + NADPH + H+ <=> 3-Hydroxypimeloyl-[acp] methyl ester + NADP+ (R10120, EC 1.1.1.100). Catalysed by 3-oxoacyl-[acyl-carrier protein] reductase: cpnA, fabG.
8) 3-Hydroxypimeloyl-[acp] methyl ester => Enoylpimeloyl-[acp] methyl ester. 3-Hydroxypimeloyl-[acp] methyl ester <=> Enoylpimeloyl-[acp] methyl ester + H2O (R10121, EC 4.2.1.59). Catalysed by 3-hydroxyacyl-[acyl-carrier-protein] dehydratase: fabZ.
9) Enoylpimeloyl-[acp] methyl ester => Pimeloyl-[acyl-carrier protein] methyl ester. Reaction R10122. No gene is listed for this step.
10) Pimeloyl-[acyl-carrier protein] methyl ester => Pimeloyl-[acyl-carrier protein]. Reaction R09725. No gene is listed for this step.

Adenine ribonucleotide biosynthesis, IMP => ADP,ATP (module M00049, partly present):
1) IMP => N6-(1,2-Dicarboxyethyl)-AMP. GTP + IMP + L-Aspartate <=> GDP + Orthophosphate + N6-(1,2-Dicarboxyethyl)-AMP (R01135, EC 6.3.4.4). Catalysed by adenylosuccinate synthase: purA (NCTC3168_00902).
2) N6-(1,2-Dicarboxyethyl)-AMP => AMP. N6-(1,2-Dicarboxyethyl)-AMP <=> Fumarate + AMP (R01083, EC 4.3.2.2). Catalysed by adenylosuccinate lyase: purB (NCTC3168_00712).
3) AMP => ADP. ATP + AMP <=> 2 ADP (R00127, EC 2.7.4.3). Catalysed by adenylate kinase: adk (NCTC3168_00621).
4) ADP => ATP. Reaction R00331. No gene is listed for this step.

Glutathione biosynthesis, glutamate => glutathione (module M00118, partly present):
1) L-Glutamate => gamma-L-Glutamyl-L-cysteine. ATP + L-Glutamate + L-Cysteine <=> ADP + Orthophosphate + gamma-L-Glutamyl-L-cysteine (R00894, EC 6.3.2.2). Catalysed by glutamate---cysteine ligase: gshAB (NCTC3168_00901).
2) gamma-L-Glutamyl-L-cysteine => Glutathione. ATP + gamma-L-Glutamyl-L-cysteine + Glycine <=> ADP + Orthophosphate + Glutathione (R00497, EC 6.3.2.3). Catalysed by glutamate---cysteine ligase / glutathione synthase: gshAB.

Further reactions:
* L-Glutamate => L-Glutamyl-tRNA(Glu). tRNA(Glu) + L-Glutamate + ATP <=> L-Glutamyl-tRNA(Glu) + Diphosphate + AMP (R05578, EC 6.1.1.24). Catalysed by nondiscriminating glutamyl-tRNA synthetase: gltX (NCTC3168_00936).
* 5-Amino-6-(5'-phospho-D-ribitylamino)uracil => 5-Amino-6-(1-D-ribitylamino)uracil. 5-Amino-6-(5'-phospho-D-ribitylamino)uracil + H2O <=> 5-Amino-6-(1-D-ribitylamino)uracil + Orthophosphate (R07280, EC 3.1.3.104). Catalysed by 5-amino-6-(5-phospho-D-ribitylamino)uracil phosphatase: yidA_1 (NCTC3168_00310).
* Riboflavin => FMN. ATP + Riboflavin <=> ADP + FMN (R00549, EC 2.7.1.26). Catalysed by riboflavin kinase / FMN adenylyltransferase: ribF (NCTC3168_01951).
* FMN => FAD. ATP + FMN <=> Diphosphate + FAD (R00161, EC 2.7.7.2). Catalysed by riboflavin kinase / FMN adenylyltransferase: ribF.
* Adenylyl-[sulfur-carrier protein] => Thiocarboxy-[sulfur-carrier protein]. [Enzyme]-S-sulfanylcysteine + Adenylyl-[sulfur-carrier protein] + Reduced acceptor <=> AMP + Thiocarboxy-[sulfur-carrier protein] + [Enzyme]-cysteine + Acceptor (R07461, EC 2.8.1.4). Catalysed by tRNA uracil 4-sulfurtransferase: thiI (NCTC3168_01856).
* Nicotinate D-ribonucleotide => Deamino-NAD+. ATP + Nicotinate D-ribonucleotide <=> Diphosphate + Deamino-NAD+ (R03005, EC 2.7.7.18). Catalysed by nicotinate-nucleotide adenylyltransferase: nadD (NCTC3168_01161).
* Deamino-NAD+ => NAD+. ATP + Deamino-NAD+ + Ammonia <=> AMP + Diphosphate + NAD+ (R00189, EC 6.3.1.5). Catalysed by NAD+ synthase: nadE (NCTC3168_00273).
* D-Fructose 6-phosphate => D-Mannose 6-phosphate. D-Mannose 6-phosphate <=> D-Fructose 6-phosphate (R00772, EC 5.3.1.8). Catalysed by mannose-6-phosphate isomerase: manA (NCTC3168_01138).
* 7,8-Dihydroneopterin => 6-(Hydroxymethyl)-7,8-dihydropterin. 7,8-Dihydroneopterin <=> Glycolaldehyde + 6-(Hydroxymethyl)-7,8-dihydropterin (R03504, EC 4.1.2.25). Catalysed by dihydroneopterin aldolase / 2-amino-4-hydroxy-6-hydroxymethyldihydropteridine diphosphokinase: folK (NCTC3168_00544).
* 6-(Hydroxymethyl)-7,8-dihydropterin => Dihydropteroate. 6-(Hydroxymethyl)-7,8-dihydropterin + 4-Aminobenzoate <=> Dihydropteroate + H2O (R03066, EC 2.5.1.15). Catalysed by dihydropteroate synthase: folP (NCTC3168_00547).
* 6-Hydroxymethyl-7,8-dihydropterin diphosphate => Dihydropteroate. 6-Hydroxymethyl-7,8-dihydropterin diphosphate + 4-Aminobenzoate <=> Diphosphate + Dihydropteroate (R03067, EC 2.5.1.15). Catalysed by dihydropteroate synthase: folP.
* Dihydropteroate => Dihydrofolate. ATP + Dihydropteroate + L-Glutamate <=> ADP + Orthophosphate + Dihydrofolate (R02237, EC 6.3.2.12, 6.3.2.17). Catalysed by dihydrofolate synthase / folylpolyglutamate synthase: fgs_1 (NCTC3168_00546), fgs_2 (NCTC3168_00852).
* Dihydrofolate <=> Tetrahydrofolate. Tetrahydrofolate + NAD+ <=> Dihydrofolate + NADH + H+ (R00936, EC 1.5.1.3). Catalysed by dihydrofolate reductase: dfrA (NCTC3168_01631).
* Dihydrofolate <=> Tetrahydrofolate. Tetrahydrofolate + NADP+ <=> Dihydrofolate + NADPH + H+ (R00939, EC 1.5.1.3). Catalysed by dihydrofolate reductase: dfrA.
* D-Glucose 1-phosphate => UDP-glucose. UTP + D-Glucose 1-phosphate <=> Diphosphate + UDP-glucose (R00289, EC 2.7.7.9). Catalysed by UTP--glucose-1-phosphate uridylyltransferase: galU (NCTC3168_00916).
* Thiamine => Thiamin diphosphate. ATP + Thiamine <=> AMP + Thiamin diphosphate (R00619, EC 2.7.6.2). Catalysed by thiamine pyrophosphokinase: thiN (NCTC3168_00970).
* L-Valine <=> 3-Methyl-2-oxobutanoic acid. L-Valine + 2-Oxoglutarate <=> 3-Methyl-2-oxobutanoic acid + L-Glutamate (R01214, EC 2.6.1.42). Catalysed by branched-chain amino acid aminotransferase: ilvE (NCTC3168_01766).
* UMP <=> UDP. ATP + UMP <=> ADP + UDP (R00158, EC 2.7.4.22). Catalysed by uridylate kinase: pyrH (NCTC3168_01291).
* Chorismate => 4-Amino-4-deoxychorismate. Chorismate + L-Glutamine <=> 4-Amino-4-deoxychorismate + L-Glutamate (R01716, EC 2.6.1.85). Catalysed by para-aminobenzoate synthetase / 4-amino-4-deoxychorismate lyase: pabB (NCTC3168_01098).
* 4-Amino-4-deoxychorismate => 4-Aminobenzoate. 4-Amino-4-deoxychorismate <=> 4-Aminobenzoate + Pyruvate (R05553, EC 4.1.3.38). Catalysed by para-aminobenzoate synthetase / 4-amino-4-deoxychorismate lyase: pabB.
* Phylloquinone => Phylloquinol. Phylloquinone + NADH + H+ <=> Phylloquinol + NAD+ (R03816, EC 1.6.5.2). Catalysed by NAD(P)H dehydrogenase (quinone): NCTC3168_01591.
* GTP => 7,8-Dihydroneopterin 3'-triphosphate. GTP + H2O <=> 7,8-Dihydroneopterin 3'-triphosphate + Formate (R00424, EC 3.5.4.16). Catalysed by GTP cyclohydrolase IA: folE (NCTC3168_00545).
* Menaquinone => Menaquinol. Menaquinone + H+ + NADH <=> Menaquinol + NAD+ (R02964, EC 1.6.5.2). Catalysed by NAD(P)H dehydrogenase (quinone): NCTC3168_01591.
* NAD+ => NADP+. ATP + NAD+ <=> ADP + NADP+ (R00104, EC 2.7.1.23). Catalysed by NAD+ kinase: ppnK1 (NCTC3168_01748).
* Dihydrofolate <=> Folate. Dihydrofolate + NAD+ <=> Folate + NADH + H+ (R02235, EC 1.5.1.3). Catalysed by dihydrofolate reductase: dfrA.
* Folate => Tetrahydrofolate. Tetrahydrofolate + 2 NAD+ <=> Folate + 2 NADH + 2 H+ (R00937, EC 1.5.1.3). Catalysed by dihydrofolate reductase: dfrA.
* Tetrahydrofolate <=> THF-L-glutamate. ATP + Tetrahydrofolate + L-Glutamate <=> ADP + Orthophosphate + THF-L-glutamate (R00942, EC 6.3.2.17). Catalysed by dihydrofolate synthase / folylpolyglutamate synthase: fgs_1, fgs_2.
* Folate => Tetrahydrofolate. Tetrahydrofolate + 2 NADP+ <=> Folate + 2 NADPH + 2 H+ (R00940, EC 1.5.1.3). Catalysed by dihydrofolate reductase: dfrA.
* Dihydrofolate <=> Folate. Dihydrofolate + NADP+ <=> Folate + NADPH + H+ (R02236, EC 1.5.1.3). Catalysed by dihydrofolate reductase: dfrA.
* Enzyme N6-(dihydrolipoyl)lysine <=> Enzyme N6-(lipoyl)lysine. Enzyme N6-(dihydrolipoyl)lysine + NAD+ <=> Enzyme N6-(lipoyl)lysine + NADH + H+ (R07618, EC 1.8.1.4). Catalysed by dihydrolipoyl dehydrogenase: acoL (NCTC3168_01715).
* Pyridoxal <=> Pyridoxal phosphate. ATP + Pyridoxal <=> ADP + Pyridoxal phosphate (R00174, EC 2.7.1.35). Catalysed by pyridoxine kinase: thiD2 (NCTC3168_00411).
* L-Methionine => S-Adenosyl-L-methionine. Orthophosphate + Diphosphate + S-Adenosyl-L-methionine <=> ATP + L-Methionine + H2O (R00177, EC 2.5.1.6). Catalysed by S-adenosylmethionine synthetase: metK (NCTC3168_01516).
* Nicotinate => Nicotinate D-ribonucleotide. Nicotinate D-ribonucleotide + Diphosphate + ADP + Orthophosphate <=> Nicotinate + 5-Phospho-alpha-D-ribose 1-diphosphate + ATP + H2O + H+ (R01724, EC 6.3.4.21). Catalysed by nicotinate phosphoribosyltransferase: NCTC3168_00274.
* Pyridoxine <=> Pyridoxine phosphate. ATP + Pyridoxine <=> ADP + Pyridoxine phosphate (R01909, EC 2.7.1.35). Catalysed by pyridoxine kinase: thiD2.
* L-Cysteine => [Enzyme]-S-sulfanylcysteine. [Enzyme]-cysteine + L-Cysteine <=> [Enzyme]-S-sulfanylcysteine + L-Alanine (R07460, EC 2.8.1.7). Catalysed by cysteine desulfurase: iscS (NCTC3168_01752), iscS2 (NCTC3168_01857).
* Octanoic acid => [Lipoyl-carrier protein E2]-N6-octanoyl-L-lysine. ATP + Octanoic acid + Lipoyl-carrier protein E2 <=> [Lipoyl-carrier protein E2]-N6-octanoyl-L-lysine + AMP + Diphosphate (R12429, EC 6.3.1.20). Catalysed by lipoate---protein ligase: lplA (NCTC3168_01714).
* 7,8-Dihydrobiopterin => Tetrahydrobiopterin. Tetrahydrobiopterin + NADP+ <=> 7,8-Dihydrobiopterin + NADPH + H+ (R11765, EC 1.5.1.3). Catalysed by dihydrofolate reductase: dfrA.
* THF-polyglutamate <=> THF-polyglutamate. ATP + THF-polyglutamate(n) + L-Glutamate <=> ADP + Orthophosphate + THF-polyglutamate(n+1) (R04241, EC 6.3.2.17). Catalysed by dihydrofolate synthase / folylpolyglutamate synthase: fgs_1, fgs_2.

Modules complete in this genome:
* C1-unit interconversion, prokaryotes (M00140)
* Coenzyme A biosynthesis, pantothenate => CoA (M00120)
